One subsystem of Bacillota_E_sp_3 (MetabioinfomicsLab/Sanguineti_2025_code), a genome-scale metabolic model of an organism or community that the file does not name: 5 reactions and 1 gene.

1. L-leucine:NAD+ oxidoreductase(deaminating), EC 1.4.1.9
   H2O + NAD + L-Leucine <=> H+ + NADH + NH3 + 4MOP  (cytosol)
   Genes: mca_mca_bin_173119_contig_35183_2467_1421

2. L-Valine:NAD+ oxidoreductase(deaminating), EC 1.4.1.9
   H2O + NAD + L-Valine <=> H+ + NADH + NH3 + 3-Methyl-2-oxobutanoate  (cytosol)
   Genes: mca_mca_bin_173119_contig_35183_2467_1421

3. L-Isoleucine:NAD+ oxidoreductase(deaminating), EC 1.4.1.9
   H2O + NAD + L-Isoleucine <=> H+ + NADH + NH3 + 3MOP  (cytosol)
   Genes: mca_mca_bin_173119_contig_35183_2467_1421

4. (3R)-beta-Leucine:NAD+ oxidoreductase(deaminating), EC 1.4.1.9
   H2O + NAD + L-beta-Leucine <=> H+ + NADH + NH3 + beta-Ketoisocaproate  (cytosol)
   Genes: mca_mca_bin_173119_contig_35183_2467_1421

5. isoleucine dehydrogenase, EC 1.4.1.9
   H2O + NAD + L-Isoleucine <=> H+ + NADH + NH3 + (R)-2-Oxo-3-methylpentanoate  (cytosol)
   Genes: mca_mca_bin_173119_contig_35183_2467_1421

Subsystem: seed.pwy31